L-lysine degradation VI in an organism or community that the file does not name
Subsystem of output (mishakula-group/BioEMMA_article), a genome-scale metabolic model of an organism or community that the file does not name. It holds 3 reactions and 1 gene.

1. L-2-Aminoadipate-6-semialdehyde:NAD(P)+ 6-oxidoreductase, EC 1.2.1.31
   PPi + alpha-Aminoadipoyl-C6-AMP -> ATP + L-2-Aminoadipate  (cytosol)
   Genes: BJKHBEAE_03194
   KEGG R03098; MetaNetX MNXR107947

2. L-2-Aminoadipate-6-semialdehyde:NAD+ 6-oxidoreductase, EC 1.2.1.31
   H2O + NAD + 2-Aminoadipate 6-semialdehyde <-> 2 H+ + NADH + L-2-Aminoadipate  (cytosol)
   Genes: BJKHBEAE_03194
   KEGG R03102; MetaNetX MNXR95158

3. L-2-Aminoadipate-6-semialdehyde:NADP+ 6-oxidoreductase, EC 1.2.1.31
   H2O + NADP + 2-Aminoadipate 6-semialdehyde <-> 2 H+ + NADPH + L-2-Aminoadipate  (cytosol)
   Genes: BJKHBEAE_03194
   KEGG R03103; MetaNetX MNXR107948